SRR9206197.asm1 (Gibbons-Lab/2021_microbiome_course_data): Transport, extracellular
Organism: an organism or community that the file does not name
42 reactions and 30 genes.
The model file names no subsystems; reactions are grouped by the subsystem or pathway that their identifiers have in BiGG, VMH, KEGG or MetaCyc, so a group may be only a fragment of its pathway.

1. L arabinitol transport via passive diffusion
   L Arabinitol [extracellular space] <=> L Arabinitol [cytosol]
   MetaNetX MNXR95190

2. Acetaldehyde reversible transport
   Acetaldehyde [extracellular space] <=> Acetaldehyde [cytosol]
   Genes: none (spontaneous)
   MetaNetX MNXR95212

3. Transport of N-Acetyl-L-Glutamate, Diffusion
   N-Acetyl-L-glutamate [cytosol] <=> N-Acetyl-L-glutamate [extracellular space]

4. L alanine reversible transport via proton symport
   L-Alanine [extracellular space] + H+ [extracellular space] => L-Alanine [cytosol] + H+ [cytosol]
   Genes: k141_7_29
   Rhea 29443, 29444; MetaNetX MNXR95704

5. Alanine-Sodium symporter
   L-Alanine [extracellular space] + Sodium [extracellular space] => L-Alanine [cytosol] + Sodium [cytosol]
   Genes: k141_163_59 or k141_7_29
   Rhea 29283, 29284; MetaNetX MNXR95692

6. L-asparagine transport in via sodium symport
   L-Asparagine [extracellular space] + Sodium [extracellular space] => L-Asparagine [cytosol] + Sodium [cytosol]
   Genes: k141_163_59
   MetaNetX MNXR96057

7. Benzoate transport (diffusion)
   Benzoate [extracellular space] <=> Benzoate [cytosol]
   Genes: none (spontaneous)
   Rhea 32811, 32812; MetaNetX MNXR96370

8. CAATPS
   ATP [cytosol] + 2 Calcium [cytosol] + H2O [cytosol] => ADP [cytosol] + 2 Calcium [extracellular space] + H+ [extracellular space] + Phosphate [cytosol]
   Genes: k141_41_26
   MetaNetX MNXR96438

9. CO2 transporter via diffusion
   CO2 [extracellular space] <=> CO2 [cytosol]
   Genes: none (spontaneous)
   MetaNetX MNXR96810

10. Deoxyribose transport via ABC system
   ATP [cytosol] + Deoxyribose [extracellular space] + H2O [cytosol] => ADP [cytosol] + Deoxyribose [cytosol] + H+ [cytosol] + Phosphate [cytosol]
   Genes: k141_157_11
   MetaNetX MNXR97782

11. D lactate transport via proton symport
   H+ [extracellular space] + D-Lactate [extracellular space] => H+ [cytosol] + D-Lactate [cytosol]
   Genes: k141_24_57
   MetaNetX MNXR97838

12. Iron  II  transport
   Fe2+ [extracellular space] => Fe2+ [cytosol]
   Genes: k141_102_10 or k141_157_2 or k141_33_19 or k141_7_38
   Rhea 28486, 28487; MetaNetX MNXR99505

13. Glycoaldehydye reversible transport
   Glycolaldehyde [extracellular space] <=> Glycolaldehyde [cytosol]
   MetaNetX MNXR100061

14. D-glucose transport in via proton symport
   D-Glucose [extracellular space] + H+ [extracellular space] => D-Glucose [cytosol] + H+ [cytosol]
   Genes: k141_163_83 or k141_168_6
   MetaNetX MNXR100238

15. Glyceraldehyde facilitated diffusion
   D-Glyceraldehyde [extracellular space] <=> D-Glyceraldehyde [cytosol]
   Genes: k141_78_166
   MetaNetX MNXR100311

16. Glycolate transport via diffusion
   Glycolate [extracellular space] <=> Glycolate [cytosol]
   Rhea 29447, 29448; MetaNetX MNXR100333

17. Glycolate transport via proton symport, reversible
   Glycolate [extracellular space] + H+ [extracellular space] => Glycolate [cytosol] + H+ [cytosol]
   Genes: k141_24_57
   Rhea 29411, 29412; MetaNetX MNXR100334

18. Glycerol transport via channel
   Glycerol [cytosol] <=> Glycerol [extracellular space]
   Genes: k141_78_166
   Rhea 29675, 29676; MetaNetX MNXR100343

19. Glycine reversible transport via proton symport
   Glycine [extracellular space] + H+ [extracellular space] => Glycine [cytosol] + H+ [cytosol]
   Genes: k141_7_29
   Rhea 28899, 28900; MetaNetX MNXR100368

20. Glycine transport via sodium symport
   Glycine [extracellular space] + Sodium [extracellular space] => Glycine [cytosol] + Sodium [cytosol]
   Genes: k141_163_59
   MetaNetX MNXR100351

21. Guanine transport
   Guanine [extracellular space] <=> Guanine [cytosol]
   Genes: k141_71_119
   MetaNetX MNXR100465

22. H2O transport via diffusion
   H2O [extracellular space] <=> H2O [cytosol]
   Genes: k141_168_6 or k141_68_182 or k141_78_166 (can also be spontaneous)
   Rhea 29667, 29668; MetaNetX MNXR98641

23. Potassium reversible transport  via proton symport
   H+ [extracellular space] + Potassium [extracellular space] => H+ [cytosol] + Potassium [cytosol]
   Genes: k141_134_3 or (k141_134_3 and k141_65_3)
   Rhea 28490, 28491; MetaNetX MNXR100951

24. Lactose transport via proton symport
   H+ [extracellular space] + Lactose [extracellular space] => H+ [cytosol] + Lactose [cytosol]
   Rhea 28867, 28868; MetaNetX MNXR101025

25. L lactate reversible transport via proton symport
   H+ [extracellular space] + L-Lactate [extracellular space] => H+ [cytosol] + L-Lactate [cytosol]
   Genes: k141_24_57
   Rhea 29415, 29416; MetaNetX MNXR101277

26. D mannose transport in via proton symport
   H+ [extracellular space] + D-Mannose [extracellular space] => H+ [cytosol] + D-Mannose [cytosol]
   Genes: k141_49_66 or k141_4_1
   MetaNetX MNXR101403

27. Sodium transport (uniport)
   Sodium [extracellular space] => Sodium [cytosol]
   Genes: k141_168_6 or k141_42_58
   Rhea 34963, 34964; MetaNetX MNXR101804

28. Sodium proton antiporter  HNA is 11
   H+ [extracellular space] + Sodium [cytosol] => H+ [cytosol] + Sodium [extracellular space]
   Genes: k141_108_81 or k141_160_7 or k141_78_107 or k141_95_52
   Rhea 29419, 29420; MetaNetX MNXR101803

29. Ammonia reversible transport
   Ammonium [extracellular space] <=> Ammonium [cytosol]
   Genes: k141_65_8
   Rhea 28747, 28748; MetaNetX MNXR101950

30. NO transport (diffusion)
   Nitric oxide [extracellular space] <=> Nitric oxide [cytosol]
   MetaNetX MNXR101998

31. Octadecenoate  n C181  transport in via uniport
   Octadecenoate (n-C18:1) [extracellular space] <=> Octadecenoate (n-C18:1) [cytosol]
   Rhea 33655, 33656; MetaNetX MNXR99110

32. Phenylacetaldehyde transport  extracellular
   Phenylacetaldehyde [cytosol] <=> Phenylacetaldehyde [extracellular space]
   MetaNetX MNXR102312

33. Heme transport
   Protoheme [extracellular space] <=> Protoheme [cytosol]
   MetaNetX MNXR102625

34. Phosphate reversible transport via symport
   H+ [extracellular space] + Phosphate [extracellular space] => H+ [cytosol] + Phosphate [cytosol]
   Genes: k141_134_34 or k141_151_9
   Rhea 29939, 29940; MetaNetX MNXR102872

35. L proline reversible transport via proton symport
   H+ [extracellular space] + L-Proline [extracellular space] => H+ [cytosol] + L-Proline [cytosol]
   Genes: k141_78_82
   Rhea 28963, 28964; MetaNetX MNXR103211

36. Na+/Proline-L symporter
   Sodium [extracellular space] + L-Proline [extracellular space] => Sodium [cytosol] + L-Proline [cytosol]
   Genes: k141_42_58
   Rhea 28967, 28968; MetaNetX MNXR103197

37. Spermidine transport in via proton antiport
   H+ [extracellular space] + Spermidine [cytosol] => H+ [cytosol] + Spermidine [extracellular space]
   Rhea 28735, 28736; MetaNetX MNXR104497

38. Succinate transport via proton symport
   H+ [extracellular space] + Succinate [extracellular space] => H+ [cytosol] + Succinate [cytosol]
   Genes: k141_76_7
   MetaNetX MNXR104622

39. Thymine reversible transport via facilated diffusion
   Thymine [extracellular space] <=> Thymine [cytosol]
   Genes: k141_71_119
   MetaNetX MNXR104853

40. Uracil transport via facilated diffusion
   Uracil [extracellular space] <=> Uracil [cytosol]
   Genes: k141_100_121 or k141_71_119
   Rhea 27318, 27319; MetaNetX MNXR105147

41. Urea transport via facilitate diffusion
   Urea [extracellular space] <=> Urea [cytosol]
   Genes: k141_168_6 or k141_42_58 or k141_78_166
   Rhea 32799, 32800; MetaNetX MNXR105156

42. D xylose reversible transport
   D-Xylose [extracellular space] <=> D-Xylose [cytosol]
   Genes: k141_71_436
   MetaNetX MNXR105270

Genes: k141_7_29, k141_163_59, k141_41_26, k141_157_11, k141_24_57, k141_102_10, k141_157_2, k141_33_19, k141_7_38, k141_163_83, k141_168_6, k141_78_166, k141_71_119, k141_68_182, k141_134_3, k141_65_3, k141_49_66, k141_4_1, k141_42_58, k141_108_81, k141_160_7, k141_78_107, k141_95_52, k141_65_8, k141_134_34, k141_151_9, k141_78_82, k141_76_7, k141_100_121, k141_71_436